# Cardiolipin Biosynthesis CL(16:1(9Z)/18:2(9Z,11Z)/16:0/18:2(9Z,11Z)) (SMP0210186)

Organism: Homo sapiens
Category: Metabolite Pathway / Metabolic

## Summary
Cardiolipin (CL) is an important component of the inner mitochondrial membrane where it constitutes about 20% of the total lipid composition. It is essential for the optimal function of numerous enzymes that are involved in mitochondrial energy metabolism (Wikipedia). Cardiolipin biosynthesis occurs mainly in the mitochondria, but there also exists an alternative synthesis route for CDP-diacylglycerol that takes place in the endoplasmic reticulum. This second route may supplement this pathway. All membrane-localized enzymes are coloured dark green in the image. First, dihydroxyacetone phosphate (or glycerone phosphate) from glycolysis is used by the cytosolic enzyme glycerol-3-phosphate dehydrogenase [NAD(+)] to synthesize sn-glycerol 3-phosphate. Second, the mitochondrial outer membrane enzyme glycerol-3-phosphate acyltransferase esterifies an acyl-group to the sn-1 position of sn-glycerol 3-phosphate to form 1-acyl-sn-glycerol 3-phosphate (lysophosphatidic acid or LPA). Third, the enzyme 1-acyl-sn-glycerol-3-phosphate acyltransferase converts LPA into phosphatidic acid (PA or 1,2-diacyl-sn-glycerol 3-phosphate) by esterifying an acyl-group to the sn-2 position of the glycerol backbone. PA is then transferred to the inner mitochondrial membrane to continue cardiolipin synthesis. Fourth, magnesium-dependent phosphatidate cytidylyltransferase catalyzes the conversion of PA into CDP-diacylglycerol. Fifth, CDP-diacylglycerol--glycerol-3-phosphate 3-phosphatidyltransferase synthesizes phosphatidylglycerophosphate (PGP). Sixth, phosphatidylglycerophosphatase and protein-tyrosine phosphatase dephosphorylates PGP to form phosphatidylglycerol (PG). Last, cardiolipin synthase catalyzes the synthesis of cardiolipin by transferring a phosphatidyl group from a second CDP-diacylglycerol to PG. It requires a divalent metal cation cofactor.

## References
PMID 16678169, PMID 21173190, PMID 22409430, PMID 18238778, PMID 16460752, PMID 24549054, PMID 7772607, PMID 14702039, PMID 17974005